Nicotinate and nicotinamide metabolism in Bartonella ancashensis
Subsystem of 1318743.3 (emmamglass/ProbioticsAndWomensHealth), a genome-scale metabolic model of Bartonella ancashensis. It holds 8 reactions and 8 genes.
The model file names no subsystems; reactions are grouped by the subsystem or pathway that their identifiers have in BiGG, VMH, KEGG or MetaCyc, so a group may be only a fragment of its pathway.
Gene identifiers with a prefix, such as saga:M5M_19155, appear to be sequence matches in KEGG and can belong to other species.

1. Quinolinate Synthase, EC 2.5.1.72
   Iminoaspartate + Glycerone-phosphate => Quinolinate + 2 H2O + Phosphate + H+  (cytosol)
   Genes: saga:M5M_19155

2. Rxnbwi-19.X, EC 2.7.1.23
   ATP + NAD <=> NADP + ADP + H+  (cytosol)
   Genes: banc:PU02_1060

3. Atp:Nicotinamide-Nucleotide Adenylyltransferase, Nucleus, EC 2.7.7.1, 2.7.7.18
   Nicotinamide ribonucleotide + ATP <=> NAD + PPi  (cytosol)
   Genes: gdj:Gdia_1083 or banc:PU02_1331

4. Atp:Nicotinamide-Nucleotide Adenylyltransferase, Nucleus, EC 2.7.7.1, 2.7.7.18
   ATP + Nicotinate ribonucleotide => PPi + Deamido-NAD  (cytosol)
   Genes: gdj:Gdia_1083 or banc:PU02_1331

5. Nad(+) Synthetase, EC 6.3.1.5, 6.3.5.1
   Deamido-NAD + ATP + NH3 => NAD + PPi + AMP + 2 H+  (cytosol)
   Genes: banc:PU02_1063

6. Nicotinate Phosphoribosyltransferase, EC 2.4.2.11
   PPi + Nicotinate ribonucleotide <=> PRPP + Niacin  (cytosol)
   Genes: banc:PU02_0531 or aaxa:NCTC10138_01451

7. Nicotinamidase, EC 3.5.1.19, 3.5.1.4
   Nicotinamide + H2O <=> NH3 + Niacin  (cytosol)
   Genes: banc:PU02_0796

8. Nicotinamide D-Ribonucleotide Phosphoribohydrolase, EC 3.2.2.14
   H2O + Nicotinamide ribonucleotide <=> H+ + Nicotinamide + alpha-D-Ribose 5-phosphate  (cytosol)